alpha-Linolenic acid metabolism in an organism or community that the file does not name
Subsystem of cochliobolus_maize_leaf_community (niazchebuet/mazie_CH), a genome-scale metabolic model of an organism or community that the file does not name. It holds 43 reactions and 43 genes.
The model file names no subsystems; reactions are grouped by the subsystem or pathway that their identifiers have in BiGG, VMH, KEGG or MetaCyc, so a group may be only a fragment of its pathway.

1. 8-[(1R,2R)-3-oxo-2-{(Z)-pent-2-enyl}cyclopentyl]octanoate NADP+ 4-oxidoreductase
   12-Opda + H+ + NADPH => 8-[(1R,2R)-3-Oxo-2-{(Z)-Pent-2-Enyl}Cyclopentyl]Octanoate + NADP  (compartment x)
   Genes: GRMZM2G087192 or opr2 or opr1 or opr2 or opr3 or opr2 or opr8 or opr2 or opr6 or opr2 or opr5 or opr2 or GRMZM2G148281 or opr1 or opr3 or opr1 or opr8 or opr1 or opr6 or opr1 or opr5 or opr1 or GRMZM2G148281 or opr3 or opr8 or opr3 or opr6 or opr3 or opr5 or opr3 or GRMZM2G148281 or opr8 or opr6 or opr8 or opr5 or opr8 or GRMZM2G148281 or opr6 or opr5 or opr6 or GRMZM2G148281 or opr5 or GRMZM2G148281

2. rxn07677
   ATP + CoA + 8-[(1R,2R)-3-Oxo-2-{(Z)-Pent-2-Enyl}Cyclopentyl]Octanoate => AMP + Diphosphate + Opc8-CoA  (compartment x)
   Genes: GRMZM2G096020

3. rxn07678
   Opc8-CoA + FAD => Trans-2-Enoyl-Opc8-CoA + FADH2  (compartment x)
   Genes: GRMZM2G014136 or GRMZM2G052389 or GRMZM2G014136 or GRMZM2G002959 or GRMZM2G014136 or GRMZM2G099666 or GRMZM2G052389 or GRMZM2G002959 or GRMZM2G052389 or GRMZM2G099666 or GRMZM2G002959 or GRMZM2G099666

4. rxn07679
   Trans-2-Enoyl-Opc8-CoA + H2O => 3-Hydroxy-Opc8-CoA  (compartment x)
   Genes: GRMZM2G132903

5. rxn07680
   NAD + 3-Hydroxy-Opc8-CoA => 3-Oxo-Opc8-CoA + H+ + NADH  (compartment x)
   Genes: GRMZM2G132903

6. rxn07681
   CoA + 3-Oxo-Opc8-CoA => Opc6-CoA + Acetyl-CoA  (compartment x)
   Genes: GRMZM2G062029 or GRMZM2G110201

7. rxn07682
   Opc6-CoA + FAD => Trans-2-Enoyl-Opc6-CoA + FADH2  (compartment x)
   Genes: GRMZM2G014136 or GRMZM2G052389 or GRMZM2G014136 or GRMZM2G002959 or GRMZM2G014136 or GRMZM2G099666 or GRMZM2G052389 or GRMZM2G002959 or GRMZM2G052389 or GRMZM2G099666 or GRMZM2G002959 or GRMZM2G099666

8. rxn07683
   Trans-2-Enoyl-Opc6-CoA + H2O => 3-Hydroxy-Opc6-CoA  (compartment x)
   Genes: GRMZM2G132903

9. rxn07684
   NAD + 3-Hydroxy-Opc6-CoA => 3-Oxo-Opc6-CoA + H+ + NADH  (compartment x)
   Genes: GRMZM2G132903

10. rxn07685
   CoA + 3-Oxo-Opc6-CoA => Opc4-CoA + Acetyl-CoA  (compartment x)
   Genes: GRMZM2G062029 or GRMZM2G110201

11. rxn07686
   Opc4-CoA + FAD => Trans-2-Enoyl-Opc4-CoA + FADH2  (compartment x)
   Genes: GRMZM2G014136 or GRMZM2G052389 or GRMZM2G014136 or GRMZM2G002959 or GRMZM2G014136 or GRMZM2G099666 or GRMZM2G052389 or GRMZM2G002959 or GRMZM2G052389 or GRMZM2G099666 or GRMZM2G002959 or GRMZM2G099666

12. rxn07687
   Trans-2-Enoyl-Opc4-CoA + H2O => 3-Hydroxy-Opc4-CoA  (compartment x)
   Genes: GRMZM2G132903

13. rxn07688
   NAD + 3-Hydroxy-Opc4-CoA => 3-Oxo-Opc4-CoA + H+ + NADH  (compartment x)
   Genes: GRMZM2G132903

14. rxn07689
   CoA + 3-Oxo-Opc4-CoA => (+)-7-Isojasmonic Acid CoA + Acetyl-CoA  (compartment x)
   Genes: GRMZM2G062029 or GRMZM2G110201

15. rxn07692
   H2O + (+)-7-Isojasmonic Acid CoA => CoA + (+)-7-Isojasmonic Acid  (compartment x)

16. (9Z)-(13S)-12,13-Epoxyoctadeca-9,11,15-trienoate isomerase
   (9Z,15Z)-(13S)-12,13-Epoxyoctadeca-9,11,15-Trienoic Acid => 12-Opda  (compartment p)
   Genes: GRMZM2G077316

17. rxn07650
   H2O + Phosphatidylcholine => (9Z,12Z,15Z)-Octadecatrienoic Acid + 2-Acyl-Sn-Glycero-3-Phosphocholine  (cytosol)
   Genes: NP_001130593

18. rxn07651
   Oxygen + Donor-H2 + (9Z,12Z,15Z)-Octadecatrienoic Acid <=> Stearidonic Acid + 2 H2O + Acceptor  (compartment p)
   Genes: GRMZM2G174766 or GRMZM2G161792 or GRMZM2G174766 or GRMZM2G056252 or GRMZM2G174766 or GRMZM2G064701 or GRMZM2G174766 or GRMZM2G354558 or GRMZM2G174766 or GRMZM2G129209 or GRMZM2G174766 or GRMZM2G169261 or GRMZM2G161792 or GRMZM2G056252 or GRMZM2G161792 or GRMZM2G064701 or GRMZM2G161792 or GRMZM2G354558 or GRMZM2G161792 or GRMZM2G129209 or GRMZM2G161792 or GRMZM2G169261 or GRMZM2G056252 or GRMZM2G064701 or GRMZM2G056252 or GRMZM2G354558 or GRMZM2G056252 or GRMZM2G129209 or GRMZM2G056252 or GRMZM2G169261 or GRMZM2G064701 or GRMZM2G354558 or GRMZM2G064701 or GRMZM2G129209 or GRMZM2G064701 or GRMZM2G169261 or GRMZM2G354558 or GRMZM2G129209 or GRMZM2G354558 or GRMZM2G169261 or GRMZM2G129209 or GRMZM2G169261

19. rxn07651
   Oxygen + Donor-H2 + (9Z,12Z,15Z)-Octadecatrienoic Acid <=> Stearidonic Acid + 2 H2O + Acceptor  (q)
   Genes: GRMZM2G174766 or GRMZM2G161792 or GRMZM2G174766 or GRMZM2G056252 or GRMZM2G174766 or GRMZM2G064701 or GRMZM2G174766 or GRMZM2G354558 or GRMZM2G174766 or GRMZM2G129209 or GRMZM2G174766 or GRMZM2G169261 or GRMZM2G161792 or GRMZM2G056252 or GRMZM2G161792 or GRMZM2G064701 or GRMZM2G161792 or GRMZM2G354558 or GRMZM2G161792 or GRMZM2G129209 or GRMZM2G161792 or GRMZM2G169261 or GRMZM2G056252 or GRMZM2G064701 or GRMZM2G056252 or GRMZM2G354558 or GRMZM2G056252 or GRMZM2G129209 or GRMZM2G056252 or GRMZM2G169261 or GRMZM2G064701 or GRMZM2G354558 or GRMZM2G064701 or GRMZM2G129209 or GRMZM2G064701 or GRMZM2G169261 or GRMZM2G354558 or GRMZM2G129209 or GRMZM2G354558 or GRMZM2G169261 or GRMZM2G129209 or GRMZM2G169261

20. rxn07654
   Oxygen + (9Z,12Z,15Z)-Octadecatrienoic Acid => 9(S)-Hpot  (q)
   Genes: GRMZM2G017616 or GRMZM2G109130 or GRMZM2G017616 or GRMZM2G009479 or GRMZM2G109130 or GRMZM2G009479

21. rxn07655
   9(S)-Hpot => 9,10-Eot + H2O  (q)
   Genes: GRMZM2G033098

22. rxn07658
   9(S)-Hpot => 3,6-Nonadienal + 9-Oxononanoic Acid  (q)
   Genes: GRMZM2G002178

23. rxn07655
   9(S)-Hpot => 9,10-Eot + H2O  (compartment p)
   Genes: GRMZM2G033098

24. rxn07658
   9(S)-Hpot => 3,6-Nonadienal + 9-Oxononanoic Acid  (compartment p)
   Genes: GRMZM2G002178

25. rxn07659
   Oxygen + (9Z,12Z,15Z)-Octadecatrienoic Acid => 13(S)-Hpot  (q)
   Genes: lox7 or GRMZM2G117321 or lox7 or GRMZM2G312997 or lox7 or lox5 or lox7 or GRMZM2G009479 or lox7 or GRMZM2G015419 or lox7 or GRMZM2G106748 or lox7 or lox1 or lox7 or lox6 or lox7 or ts1 or lox7 or lox9 or lox7 or GRMZM5G822593 or lox7 or lox3 or lox7 or lox4 or GRMZM2G117321 or GRMZM2G312997 or GRMZM2G117321 or lox5 or GRMZM2G117321 or GRMZM2G009479 or GRMZM2G117321 or GRMZM2G015419 or GRMZM2G117321 or GRMZM2G106748 or GRMZM2G117321 or lox1 or GRMZM2G117321 or lox6 or GRMZM2G117321 or ts1 or GRMZM2G117321 or lox9 or GRMZM2G117321 or GRMZM5G822593 or GRMZM2G117321 or lox3 or GRMZM2G117321 or lox4 or GRMZM2G312997 or lox5 or GRMZM2G312997 or GRMZM2G009479 or GRMZM2G312997 or GRMZM2G015419 or GRMZM2G312997 or GRMZM2G106748 or GRMZM2G312997 or lox1 or GRMZM2G312997 or lox6 or GRMZM2G312997 or ts1 or GRMZM2G312997 or lox9 or GRMZM2G312997 or GRMZM5G822593 or GRMZM2G312997 or lox3 or GRMZM2G312997 or lox4 or lox5 or GRMZM2G009479 or lox5 or GRMZM2G015419 or lox5 or GRMZM2G106748 or lox5 or lox1 or lox5 or lox6 or lox5 or ts1 or lox5 or lox9 or lox5 or GRMZM5G822593 or lox5 or lox3 or lox5 or lox4 or GRMZM2G009479 or GRMZM2G015419 or GRMZM2G009479 or GRMZM2G106748 or GRMZM2G009479 or lox1 or GRMZM2G009479 or lox6 or GRMZM2G009479 or ts1 or GRMZM2G009479 or lox9 or GRMZM2G009479 or GRMZM5G822593 or GRMZM2G009479 or lox3 or GRMZM2G009479 or lox4 or GRMZM2G015419 or GRMZM2G106748 or GRMZM2G015419 or lox1 or GRMZM2G015419 or lox6 or GRMZM2G015419 or ts1 or GRMZM2G015419 or lox9 or GRMZM2G015419 or GRMZM5G822593 or GRMZM2G015419 or lox3 or GRMZM2G015419 or lox4 or GRMZM2G106748 or lox1 or GRMZM2G106748 or lox6 or GRMZM2G106748 or ts1 or GRMZM2G106748 or lox9 or GRMZM2G106748 or GRMZM5G822593 or GRMZM2G106748 or lox3 or GRMZM2G106748 or lox4 or lox1 or lox6 or lox1 or ts1 or lox1 or lox9 or lox1 or GRMZM5G822593 or lox1 or lox3 or lox1 or lox4 or lox6 or ts1 or lox6 or lox9 or lox6 or GRMZM5G822593 or lox6 or lox3 or lox6 or lox4 or ts1 or lox9 or ts1 or GRMZM5G822593 or ts1 or lox3 or ts1 or lox4 or lox9 or GRMZM5G822593 or lox9 or lox3 or lox9 or lox4 or GRMZM5G822593 or lox3 or GRMZM5G822593 or lox4 or lox3 or lox4 or GRMZM2G017616 or GRMZM2G109130 or GRMZM2G017616 or GRMZM2G109130

26. (9Z,11E,15Z)-(13S)-hydroperoxyoctadeca-9,11,15-trienoate 12,13-hydro-lyase [(9Z,15Z)-(13S)-12,13-epoxyoctadeca-9,11,15-trienoate-forming]
   13(S)-Hpot => H2O + (9Z,15Z)-(13S)-12,13-Epoxyoctadeca-9,11,15-Trienoic Acid  (q)
   Genes: GRMZM2G033098

27. (9Z)-(13S)-12,13-Epoxyoctadeca-9,11,15-trienoate isomerase
   (9Z,15Z)-(13S)-12,13-Epoxyoctadeca-9,11,15-Trienoic Acid => 12-Opda  (q)
   Genes: GRMZM2G077316

28. rxn07660
   13(S)-Hpot => 12-Oxo-9(Z)-Dodecenoic Acid + 3-Hexenal  (q)
   Genes: GRMZM2G002178

29. rxn07662
   12-Oxo-9(Z)-Dodecenoic Acid => 12-Oxo-Trans-10-Dodecenoate  (q)

30. rxn07660
   13(S)-Hpot => 12-Oxo-9(Z)-Dodecenoic Acid + 3-Hexenal  (compartment p)
   Genes: GRMZM2G002178

31. rxn07662
   12-Oxo-9(Z)-Dodecenoic Acid => 12-Oxo-Trans-10-Dodecenoate  (compartment p)

32. rxn07678
   Opc8-CoA + FAD => Trans-2-Enoyl-Opc8-CoA + FADH2  (mitochondrion)
   Genes: GRMZM2G014136 or GRMZM2G052389 or GRMZM2G014136 or GRMZM2G002959 or GRMZM2G014136 or GRMZM2G099666 or GRMZM2G052389 or GRMZM2G002959 or GRMZM2G052389 or GRMZM2G099666 or GRMZM2G002959 or GRMZM2G099666

33. rxn07678
   Opc8-CoA + FAD => Trans-2-Enoyl-Opc8-CoA + FADH2  (compartment p)
   Genes: GRMZM2G014136 or GRMZM2G052389 or GRMZM2G014136 or GRMZM2G002959 or GRMZM2G014136 or GRMZM2G099666 or GRMZM2G052389 or GRMZM2G002959 or GRMZM2G052389 or GRMZM2G099666 or GRMZM2G002959 or GRMZM2G099666

34. rxn07678
   Opc8-CoA + FAD => Trans-2-Enoyl-Opc8-CoA + FADH2  (nucleus)
   Genes: GRMZM2G014136 or GRMZM2G052389 or GRMZM2G014136 or GRMZM2G002959 or GRMZM2G014136 or GRMZM2G099666 or GRMZM2G052389 or GRMZM2G002959 or GRMZM2G052389 or GRMZM2G099666 or GRMZM2G002959 or GRMZM2G099666

35. rxn07678
   Opc8-CoA + FAD => Trans-2-Enoyl-Opc8-CoA + FADH2  (q)
   Genes: GRMZM2G014136 or GRMZM2G052389 or GRMZM2G014136 or GRMZM2G002959 or GRMZM2G014136 or GRMZM2G099666 or GRMZM2G052389 or GRMZM2G002959 or GRMZM2G052389 or GRMZM2G099666 or GRMZM2G002959 or GRMZM2G099666

36. rxn07682
   Opc6-CoA + FAD => Trans-2-Enoyl-Opc6-CoA + FADH2  (mitochondrion)
   Genes: GRMZM2G014136 or GRMZM2G052389 or GRMZM2G014136 or GRMZM2G002959 or GRMZM2G014136 or GRMZM2G099666 or GRMZM2G052389 or GRMZM2G002959 or GRMZM2G052389 or GRMZM2G099666 or GRMZM2G002959 or GRMZM2G099666

37. rxn07682
   Opc6-CoA + FAD => Trans-2-Enoyl-Opc6-CoA + FADH2  (compartment p)
   Genes: GRMZM2G014136 or GRMZM2G052389 or GRMZM2G014136 or GRMZM2G002959 or GRMZM2G014136 or GRMZM2G099666 or GRMZM2G052389 or GRMZM2G002959 or GRMZM2G052389 or GRMZM2G099666 or GRMZM2G002959 or GRMZM2G099666

38. rxn07682
   Opc6-CoA + FAD => Trans-2-Enoyl-Opc6-CoA + FADH2  (nucleus)
   Genes: GRMZM2G014136 or GRMZM2G052389 or GRMZM2G014136 or GRMZM2G002959 or GRMZM2G014136 or GRMZM2G099666 or GRMZM2G052389 or GRMZM2G002959 or GRMZM2G052389 or GRMZM2G099666 or GRMZM2G002959 or GRMZM2G099666

39. rxn07682
   Opc6-CoA + FAD => Trans-2-Enoyl-Opc6-CoA + FADH2  (q)
   Genes: GRMZM2G014136 or GRMZM2G052389 or GRMZM2G014136 or GRMZM2G002959 or GRMZM2G014136 or GRMZM2G099666 or GRMZM2G052389 or GRMZM2G002959 or GRMZM2G052389 or GRMZM2G099666 or GRMZM2G002959 or GRMZM2G099666

40. rxn07686
   Opc4-CoA + FAD => Trans-2-Enoyl-Opc4-CoA + FADH2  (mitochondrion)
   Genes: GRMZM2G014136 or GRMZM2G052389 or GRMZM2G014136 or GRMZM2G002959 or GRMZM2G014136 or GRMZM2G099666 or GRMZM2G052389 or GRMZM2G002959 or GRMZM2G052389 or GRMZM2G099666 or GRMZM2G002959 or GRMZM2G099666

41. rxn07686
   Opc4-CoA + FAD => Trans-2-Enoyl-Opc4-CoA + FADH2  (compartment p)
   Genes: GRMZM2G014136 or GRMZM2G052389 or GRMZM2G014136 or GRMZM2G002959 or GRMZM2G014136 or GRMZM2G099666 or GRMZM2G052389 or GRMZM2G002959 or GRMZM2G052389 or GRMZM2G099666 or GRMZM2G002959 or GRMZM2G099666

42. rxn07686
   Opc4-CoA + FAD => Trans-2-Enoyl-Opc4-CoA + FADH2  (nucleus)
   Genes: GRMZM2G014136 or GRMZM2G052389 or GRMZM2G014136 or GRMZM2G002959 or GRMZM2G014136 or GRMZM2G099666 or GRMZM2G052389 or GRMZM2G002959 or GRMZM2G052389 or GRMZM2G099666 or GRMZM2G002959 or GRMZM2G099666

43. rxn07686
   Opc4-CoA + FAD => Trans-2-Enoyl-Opc4-CoA + FADH2  (q)
   Genes: GRMZM2G014136 or GRMZM2G052389 or GRMZM2G014136 or GRMZM2G002959 or GRMZM2G014136 or GRMZM2G099666 or GRMZM2G052389 or GRMZM2G002959 or GRMZM2G052389 or GRMZM2G099666 or GRMZM2G002959 or GRMZM2G099666